# Cardiolipin Biosynthesis CL(i-12:0/i-18:0/a-25:0/i-14:0)[rac] (PW480912)

Organism: Homo sapiens
Category: Metabolic

## Reactions among these elements
1. Dihydroxyacetone phosphate + NADH => Glycerol 3-phosphate + NAD; catalyst: Glycerol-3-phosphate dehydrogenase [NAD(+)], cytoplasmic (GPD1)
2. Isododecanoyl-CoA + Glycerol 3-phosphate => Coenzyme A + LysoPA(i-12:0/0:0); catalyst: Glycerol-3-phosphate acyltransferase (GPAM)
3. LysoPA(i-12:0/0:0) + Isooctadecanoyl-CoA => PA(i-12:0/i-18:0) + Coenzyme A; catalyst: 1-Acyl-sn-glycerol-3-phosphate acyltransferase epsilon (AGPAT5)
4. Cytidine triphosphate + PA(i-12:0/i-18:0) => Pyrophosphate + CDP-DG(i-12:0/i-18:0); catalyst: Phosphatidate cytidylyltransferase 2 (CDS2)
5. CDP-DG(i-12:0/i-18:0) + Glycerol 3-phosphate => PGP(i-12:0/i-18:0) + Cytidine monophosphate; catalyst: CDP-diacylglycerol--glycerol-3-phosphate 3-phosphatidyltransferase, mitochondrial (PGS1)

## Proteins
Glycerol-3-phosphate dehydrogenase [NAD(+)], cytoplasmic (GPD1, P21695); 1-Acyl-sn-glycerol-3-phosphate acyltransferase epsilon (AGPAT5, Q9NUQ2); Phosphatidate cytidylyltransferase 2 (CDS2, O95674); CDP-diacylglycerol--glycerol-3-phosphate 3-phosphatidyltransferase, mitochondrial (PGS1, Q32NB8); Phosphatidylglycerophosphatase and protein-tyrosine phosphatase 1 (PTPMT1, Q8WUK0); Cardiolipin synthase (CRLS1, Q9UJA2); Glycerol-3-phosphate acyltransferase

## Genes in the diagram
GPAM

## Metabolites
CDP-DG(a-25:0/i-14:0); CDP-DG(i-12:0/i-18:0); Coenzyme A; Cytidine monophosphate; Cytidine triphosphate; Dihydroxyacetone phosphate; Glycerol 3-phosphate; Hydrogen Ion; Isododecanoyl-CoA; Isooctadecanoyl-CoA; LysoPA(i-12:0/0:0); NAD; NADH; PA(i-12:0/i-18:0); PG(16:0/16:0); PGP(i-12:0/i-18:0); Phosphate; Pyrophosphate; Water

## Description
Cardiolipin (CL) is an important component of the inner mitochondrial membrane where it constitutes about 20% of the total lipid composition. It is essential for the optimal function of numerous enzymes that are involved in mitochondrial energy metabolism (Wikipedia). Cardiolipin biosynthesis occurs mainly in the mitochondria, but there also exists an alternative synthesis route for CDP-diacylglycerol that takes place in the endoplasmic reticulum. This second route may supplement this pathway. All membrane-localized enzymes are coloured dark green in the image. First, dihydroxyacetone phosphate (or glycerone phosphate) from glycolysis is used by the cytosolic enzyme glycerol-3-phosphate dehydrogenase [NAD(+)] to synthesize sn-glycerol 3-phosphate. Second, the mitochondrial outer membrane enzyme glycerol-3-phosphate acyltransferase esterifies an acyl-group to the sn-1 position of sn-glycerol 3-phosphate to form 1-acyl-sn-glycerol 3-phosphate (lysophosphatidic acid or LPA). Third, the enzyme 1-acyl-sn-glycerol-3-phosphate acyltransferase converts LPA into phosphatidic acid (PA or 1,2-diacyl-sn-glycerol 3-phosphate) by esterifying an acyl-group to the sn-2 position of the glycerol backbone. PA is then transferred to the inner mitochondrial membrane to continue cardiolipin synthesis. Fourth, magnesium-dependent phosphatidate cytidylyltransferase catalyzes the conversion of PA into CDP-diacylglycerol. Fifth, CDP-diacylglycerol--glycerol-3-phosphate 3-phosphatidyltransferase synthesizes phosphatidylglycerophosphate (PGP). Sixth, phosphatidylglycerophosphatase and protein-tyrosine phosphatase dephosphorylates PGP to form phosphatidylglycerol (PG). Last, cardiolipin synthase catalyzes the synthesis of cardiolipin by transferring a phosphatidyl group from a second CDP-diacylglycerol to PG. It requires a divalent metal cation cofactor.

## References
PMID 16678169, PMID 21173190, PMID 22409430, PMID 16460752